# Cardiolipin Biosynthesis CL(a-13:0/i-17:0/a-25:0/i-19:0) (SMP0046971, PW047877)

Organism: Homo sapiens
Category: Disease

## Description
Cardiolipin (CL) is an important component of the inner mitochondrial membrane where it constitutes about 20% of the total lipid composition. It is essential for the optimal function of numerous enzymes that are involved in mitochondrial energy metabolism. (Wikipedia) Cardiolipin biosynthesis occurs mainly in the mitochondria, but there also exists an alternative synthesis route for CDP-diacylglycerol that takes place in the endoplasmic reticulum. This second route may supplement this pathway. All membrane-localized enzymes are coloured dark green in the image. First, dihydroxyacetone phosphate (or glycerone phosphate) from glycolysis is used by the cytosolic enzyme glycerol-3-phosphate dehydrogenase [NAD(+)] to synthesize sn-glycerol 3-phosphate. Second, the mitochondrial outer membrane enzyme glycerol-3-phosphate acyltransferase esterifies an acyl-group to the sn-1 position of sn-glycerol 3-phosphate to form 1-acyl-sn-glycerol 3-phosphate (lysophosphatidic acid or LPA). Third, the enzyme 1-acyl-sn-glycerol-3-phosphate acyltransferase converts LPA into phosphatidic acid (PA or 1,2-diacyl-sn-glycerol 3-phosphate) by esterifying an acyl-group to the sn-2 position of the glycerol backbone. PA is then transferred to the inner mitochondrial membrane to continue cardiolipin synthesis. Fourth, magnesium-dependent phosphatidate cytidylyltransferase catalyzes the conversion of PA into CDP-diacylglycerol. Fifth, CDP-diacylglycerol--glycerol-3-phosphate 3-phosphatidyltransferase synthesizes phosphatidylglycerophosphate (PGP). Sixth, phosphatidylglycerophosphatase and protein-tyrosine phosphatase dephosphorylates PGP to form phosphatidylglycerol (PG). Last, cardiolipin synthase catalyzes the synthesis of cardiolipin by transferring a phosphatidyl group from a second CDP-diacylglycerol to PG. It requires a divalent metal cation cofactor. Newly synthesized cardiolipins undergo remodeling, a process carried out by the enzyme tafazzin. A mutated tafazzin gene disrupts this post-synthetic remodeling and causes Barth syndrome (BTHS), an X-linked human disease (PMID: 16973164). BTHS patients seem to lack acyl specificity and consequently, many potential cardiolipin species can exist (PMID: 16226238).

## Steps
1. NADH + Dihydroxyacetone phosphate + Hydrogen Ion => NAD + Glycerol 3-phosphate; catalyst: Glycerol-3-phosphate dehydrogenase [NAD(+)], cytoplasmic (GPD1)
2. Anteisotridecanoyl-CoA + Glycerol 3-phosphate => Coenzyme A + LPA(a-13:0/0:0); catalyst: Glycerol-3-phosphate acyltransferase 1, mitochondrial (GPAM)
3. Isoheptadecanoyl-CoA + LPA(a-13:0/0:0) => Coenzyme A + PA(a-13:0/i-17:0); catalyst: 1-acyl-sn-glycerol-3-phosphate acyltransferase epsilon (AGPAT5)
4. Cytidine triphosphate + PA(a-13:0/i-17:0) => CDP-DG(a-13:0/i-17:0) + Pyrophosphate; catalyst: Phosphatidate cytidylyltransferase 2 (CDS2); EC 2.7.7.41
5. CDP-DG(a-13:0/i-17:0) + Glycerol 3-phosphate => Cytidine monophosphate + PGP(a-13:0/i-17:0); catalyst: CDP-diacylglycerol--glycerol-3-phosphate 3-phosphatidyltransferase, mitochondrial (PGS1); EC 2.7.8.5
6. Water + PGP(a-13:0/i-17:0) => Phosphate + PG(a-13:0/i-17:0); catalyst: Phosphatidylglycerophosphatase and protein-tyrosine phosphatase 1 (PTPMT1)
7. CDP-DG(a-25:0/i-19:0) + PG(a-13:0/i-17:0) => Cytidine monophosphate + CL(a-13:0/i-17:0/a-25:0/i-19:0); catalyst: Cardiolipin synthase (CRLS1)

## Linked pathways
Glycolysis via Dihydroxyacetone phosphate

## Proteins
Phosphatidate cytidylyltransferase 2 (CDS2, O95674); Cardiolipin synthase (CRLS1, Q9UJA2); CDP-diacylglycerol--glycerol-3-phosphate 3-phosphatidyltransferase, mitochondrial (PGS1, Q32NB8); Glycerol-3-phosphate acyltransferase 1, mitochondrial (GPAM, Q9HCL2); Glycerol-3-phosphate dehydrogenase [NAD(+)], cytoplasmic (GPD1, P21695); Phosphatidylglycerophosphatase and protein-tyrosine phosphatase 1 (PTPMT1, Q8WUK0); 1-acyl-sn-glycerol-3-phosphate acyltransferase epsilon (AGPAT5, Q9NUQ2)

## Metabolites
Anteisotridecanoyl-CoA; CDP-DG(a-13:0/i-17:0); CDP-DG(a-25:0/i-19:0); CL(a-13:0/i-17:0/a-25:0/i-19:0); Coenzyme A; Cytidine monophosphate; Cytidine triphosphate; Dihydroxyacetone phosphate; Glycerol 3-phosphate; Hydrogen Ion; Isoheptadecanoyl-CoA; LPA(a-13:0/0:0); NAD; NADH; PA(a-13:0/i-17:0); PG(a-13:0/i-17:0); PGP(a-13:0/i-17:0); Phosphate; Pyrophosphate; Water

## References
PMID 16678169, PMID 21173190, PMID 22409430, PMID 18238778, PMID 16460752, PMID 24549054, PMID 7772607, PMID 14702039, PMID 17974005